Path2Models BMID000000142297: N-Glycan biosynthesis
Organism: Arthrobacter sp. Rue61a
1 reaction and 1 gene.
The model assigns no subsystems; reactions are grouped by the KEGG pathway of their KEGG reaction, so a group may be only a fragment of its pathway. Arrows are two-way because the pipeline did not curate directions.

1. GDPmannose:dolichyl-phosphate O-beta-D-mannosyltransferase, EC 2.4.1.83
   H(+) + GDP-alpha-D-mannose + Dolichyl phosphate <=> Dolichyl phosphate D-mannose + GDP(2-)  (intracellular)
   Genes: ARUE_c23430
   KEGG R01009